# Inositol phosphate metabolism - Streptococcus iniae ISET0901
KEGG pathway siq00562
Organism: Streptococcus iniae ISET0901 (Prokaryotes > Bacteria > Bacilli > Streptococcus)
Derived from the reference map by orthology, which does not show that the pathway is active here.
Class: Metabolism > Carbohydrate metabolism

Reactions
  1D-myo-Inositol 3-phosphate => myo-Inositol. 1D-myo-Inositol 3-phosphate + H2O <=> myo-Inositol + Orthophosphate (R01187, EC 3.1.3.25). Catalysed by myo-inositol-1(or 4)-monophosphatase: DQ08_04425.
  Inositol 1-phosphate => myo-Inositol. Inositol 1-phosphate + H2O <=> myo-Inositol + Orthophosphate (R01185, EC 3.1.3.25). Catalysed by myo-inositol-1(or 4)-monophosphatase: DQ08_04425.
  Glycerone phosphate => D-Glyceraldehyde 3-phosphate. D-Glyceraldehyde 3-phosphate <=> Glycerone phosphate (R01015, EC 5.3.1.1). Catalysed by triosephosphate isomerase (TIM): DQ08_06205.
  myo-Inositol 4-phosphate => myo-Inositol. myo-Inositol 4-phosphate + H2O <=> myo-Inositol + Orthophosphate (R01186, EC 3.1.3.25). Catalysed by myo-inositol-1(or 4)-monophosphatase: DQ08_04425.
  scyllo-Inositol <=> 2,4,6/3,5-Pentahydroxycyclohexanone. scyllo-Inositol + NADP+ <=> 2,4,6/3,5-Pentahydroxycyclohexanone + NADPH + H+ (R09954, EC 1.1.1.-). Catalysed by scyllo-inositol 2-dehydrogenase (NADP+): DQ08_07005.
